lane821s003042_shovill (franciscozorrilla/soil_auxo): Transport of unknown mechanism
Organism: an organism or community that the file does not name
5 reactions.
The model file names no subsystems; reactions are grouped by the subsystem or pathway that their identifiers have in BiGG, VMH, KEGG or MetaCyc, so a group may be only a fragment of its pathway.

- Biotin [cytosol] <-> Biotin [extracellular space]. Release of biotin across the basolatral membrane, no gene assigned.
- Isovalerate [cytosol] -> Isovalerate [extracellular space]. IVALt, no gene assigned.
- Succinate [extracellular space] <-> Succinate [cytosol]. Succinate transport via diffusion, no gene assigned.
- Thiamin [extracellular space] <-> Thiamin [cytosol]. Thiamine transprot (passive - red blood cell), no gene assigned.
- Trimethylamine [extracellular space] <-> Trimethylamine [cytosol]. TMAMt, no gene assigned.